# Cardiolipin Biosynthesis CL(i-12:0/a-17:0/i-22:0/i-20:0) (SMP0050392, PW051300)

Organism: Homo sapiens
Category: Disease

## Description
Cardiolipin (CL) is an important component of the inner mitochondrial membrane where it constitutes about 20% of the total lipid composition. It is essential for the optimal function of numerous enzymes that are involved in mitochondrial energy metabolism. (Wikipedia) Cardiolipin biosynthesis occurs mainly in the mitochondria, but there also exists an alternative synthesis route for CDP-diacylglycerol that takes place in the endoplasmic reticulum. This second route may supplement this pathway. All membrane-localized enzymes are coloured dark green in the image. First, dihydroxyacetone phosphate (or glycerone phosphate) from glycolysis is used by the cytosolic enzyme glycerol-3-phosphate dehydrogenase [NAD(+)] to synthesize sn-glycerol 3-phosphate. Second, the mitochondrial outer membrane enzyme glycerol-3-phosphate acyltransferase esterifies an acyl-group to the sn-1 position of sn-glycerol 3-phosphate to form 1-acyl-sn-glycerol 3-phosphate (lysophosphatidic acid or LPA). Third, the enzyme 1-acyl-sn-glycerol-3-phosphate acyltransferase converts LPA into phosphatidic acid (PA or 1,2-diacyl-sn-glycerol 3-phosphate) by esterifying an acyl-group to the sn-2 position of the glycerol backbone. PA is then transferred to the inner mitochondrial membrane to continue cardiolipin synthesis. Fourth, magnesium-dependent phosphatidate cytidylyltransferase catalyzes the conversion of PA into CDP-diacylglycerol. Fifth, CDP-diacylglycerol--glycerol-3-phosphate 3-phosphatidyltransferase synthesizes phosphatidylglycerophosphate (PGP). Sixth, phosphatidylglycerophosphatase and protein-tyrosine phosphatase dephosphorylates PGP to form phosphatidylglycerol (PG). Last, cardiolipin synthase catalyzes the synthesis of cardiolipin by transferring a phosphatidyl group from a second CDP-diacylglycerol to PG. It requires a divalent metal cation cofactor. Newly synthesized cardiolipins undergo remodeling, a process carried out by the enzyme tafazzin. A mutated tafazzin gene disrupts this post-synthetic remodeling and causes Barth syndrome (BTHS), an X-linked human disease (PMID: 16973164). BTHS patients seem to lack acyl specificity and consequently, many potential cardiolipin species can exist (PMID: 16226238).

## Reactions
1. NADH + Dihydroxyacetone phosphate + Hydrogen Ion => NAD + Glycerol 3-phosphate; catalyst: Glycerol-3-phosphate dehydrogenase [NAD(+)], cytoplasmic (GPD1)
2. Isododecanoyl-CoA + Glycerol 3-phosphate => Coenzyme A + LPA(i-12:0/0:0); catalyst: Glycerol-3-phosphate acyltransferase 1, mitochondrial (GPAM)
3. LPA(i-12:0/0:0) + Anteisoheptadecanoyl-CoA => Coenzyme A + PA(i-12:0/a-17:0); catalyst: 1-acyl-sn-glycerol-3-phosphate acyltransferase epsilon (AGPAT5)
4. Cytidine triphosphate + PA(i-12:0/a-17:0) => CDP-DG(i-12:0/a-17:0) + Pyrophosphate; catalyst: Phosphatidate cytidylyltransferase 2 (CDS2); EC 2.7.7.41
5. CDP-DG(i-12:0/a-17:0) + Glycerol 3-phosphate => Cytidine monophosphate + PGP(i-12:0/a-17:0); catalyst: CDP-diacylglycerol--glycerol-3-phosphate 3-phosphatidyltransferase, mitochondrial (PGS1); EC 2.7.8.5
6. Water + PGP(i-12:0/a-17:0) => Phosphate + PG(i-12:0/a-17:0); catalyst: Phosphatidylglycerophosphatase and protein-tyrosine phosphatase 1 (PTPMT1)
7. CDP-DG(i-22:0/i-20:0) + PG(i-12:0/a-17:0) => Cytidine monophosphate + CL(i-12:0/a-17:0/i-22:0/i-20:0); catalyst: Cardiolipin synthase (CRLS1)

## Linked pathways
Glycolysis via Dihydroxyacetone phosphate

## Proteins
Phosphatidate cytidylyltransferase 2 (CDS2, O95674); Cardiolipin synthase (CRLS1, Q9UJA2); CDP-diacylglycerol--glycerol-3-phosphate 3-phosphatidyltransferase, mitochondrial (PGS1, Q32NB8); Glycerol-3-phosphate acyltransferase 1, mitochondrial (GPAM, Q9HCL2); Glycerol-3-phosphate dehydrogenase [NAD(+)], cytoplasmic (GPD1, P21695); Phosphatidylglycerophosphatase and protein-tyrosine phosphatase 1 (PTPMT1, Q8WUK0); 1-acyl-sn-glycerol-3-phosphate acyltransferase epsilon (AGPAT5, Q9NUQ2)

## Metabolites
Anteisoheptadecanoyl-CoA; CDP-DG(i-12:0/a-17:0); CDP-DG(i-22:0/i-20:0); CL(i-12:0/a-17:0/i-22:0/i-20:0); Coenzyme A; Cytidine monophosphate; Cytidine triphosphate; Dihydroxyacetone phosphate; Glycerol 3-phosphate; Hydrogen Ion; Isododecanoyl-CoA; LPA(i-12:0/0:0); NAD; NADH; PA(i-12:0/a-17:0); PG(i-12:0/a-17:0); PGP(i-12:0/a-17:0); Phosphate; Pyrophosphate; Water

## References
PMID 16678169, PMID 21173190, PMID 22409430, PMID 18238778, PMID 16460752, PMID 24549054, PMID 7772607, PMID 14702039, PMID 17974005